Cardiolipin Biosynthesis CL(10:0/16:1(11Z)/20:0/22:0) (PW005420)

Organism: Saccharomyces cerevisiae S288C
Source: YMDB

Proteins
Probable 1-acyl-sn-glycerol-3-phosphate acyltransferase (SLC1, YDL052C, P33333); Glycerol-3-phosphate O-acyltransferase 1 (GPT1, YBL011W, P32784); Glycerol-3-phosphate O-acyltransferase 2 (GPT2, YKR067W, P36148); Lysophospholipid acyltransferase (ALE1, YOR175C, Q08548); CDP-diacylglycerol--glycerol-3-phosphate 3-phosphatidyltransferase (PGS1, YCL004W, P25578); Phosphatidate cytidylyltransferase (CDS1, YBR029C, P38221); Cardiolipin synthase (CRD1, YDL142C, Q07560); Lipase 5 (TGL5, YOR081C, Q12043); Lipase 4 (TGL4, YKR089C, P36165); Phosphatidylglycerophosphatase GEP4, mitochondrial (GEP4, YHR100C, P38812); Taz1p (N1NWI7); Cld1p (N1P9W4); Mitochondrial distribution and morphology protein 35 (MDM35, YKL053C-A, O60200); Mitochondrial distribution and morphology protein 10 (MDM10, YAL010C, P18409); Maintenance of mitochondrial morphology protein 1 (MMM1, YLL006W, P41800); Mitochondrial distribution and morphology protein 34 (MDM34, YGL219C, P53083); Phosphatidate cytidylyltransferase, mitochondrial (TAM41, YGR046W, P53230); Protein UPS1, mitochondrial (UPS1, YLR193C, Q05776); Lysophosphatidic acid:oleoyl-CoA acyltransferase 1 (LOA1, YPR139C, Q06508); Mitochondrial distribution and morphology protein 12 (MDM12, YOL009C, Q92328)

Metabolites
Coenzyme A; Glycerol 3-phosphate; Pyrophosphate; LPA(16:0/0:0); Cytidine triphosphate; Palmityl-CoA; Dihydroxyacetone phosphate; Cytidine monophosphate; NADPH; NADP; hexadec-2-enoyl-CoA; palmitoyl-CoA; hydron; water; phosphate; PA(16:0/16:1(9Z)); CL(10:0/16:1(11Z)/20:0/22:0); 1-MLCL(0:0/16:0/16:0/16:0); 2-MLCL(16:0/16:0/16:0/0:0); CDP-DG(10:0/16:1(11Z)); CDP-DG(20:0/22:0); PA(10:0/16:1(11Z)); PGP(16:0/16:0); PG(16:0/16:0); Glycerone phosphate

Reactions of these enzymes among the pathway's metabolites
1. PA(10:0/16:1(11Z)) + Hydrogen Ion + Cytidine triphosphate => Pyrophosphate + CDP-DG(10:0/16:1(11Z)); enzyme: Phosphatidate cytidylyltransferase (CDS1), Phosphatidate cytidylyltransferase, mitochondrial (TAM41)
2. CDP-DG(10:0/16:1(11Z)) + Glycerol 3-phosphate => PGP(16:0/16:0) + Hydrogen Ion + Cytidine monophosphate; enzyme: CDP-diacylglycerol--glycerol-3-phosphate 3-phosphatidyltransferase (PGS1)
3. PGP(16:0/16:0) + water => phosphate + PG(16:0/16:0); enzyme: Phosphatidylglycerophosphatase GEP4, mitochondrial (GEP4)
4. PG(16:0/16:0) + CDP-DG(20:0/22:0) => Cytidine monophosphate + Hydrogen Ion + CL(10:0/16:1(11Z)/20:0/22:0); enzyme: Cardiolipin synthase (CRD1)
5. CL(10:0/16:1(11Z)/20:0/22:0) => 1-MLCL(0:0/16:0/16:0/16:0); enzyme: Cld1p (N1P9W4)
6. 2-MLCL(16:0/16:0/16:0/0:0) => CL(10:0/16:1(11Z)/20:0/22:0); enzyme: Taz1p (N1NWI7)